Rhodosporidium toruloides-GEM_v1.3.0 (ranaabarghout/kinGEMs): Biosynthesis of secondary metabolites (part 3 of 3)
Organism: Rhodotorula toruloides NP11
391 reactions and 240 genes.
The model file names no subsystems; reactions are grouped by the subsystem or pathway that their identifiers have in BiGG, VMH, KEGG or MetaCyc, so a group may be only a fragment of its pathway.

260. glutamate-5-semialdehyde dehydrogenase (r_0473), EC 1.2.1.41
   H+ + L-gamma-glutamyl phosphate + NADPH -> L-glutamic 5-semialdehyde + NADP(+) + phosphate  (cytoplasm)
   Genes: RHTO_05993
   Note: Included by getModelFromHomology

261. glycogen phosphorylase (r_0511), EC 2.4.1.1
   glycogen + phosphate -> D-glucose 1-phosphate  (cytoplasm)
   Genes: RHTO_01053
   Note: Included by getModelFromHomology

262. GTP cyclohydrolase II (r_0525), EC 3.5.4.25
   GTP + 3 H2O -> 2,5-diamino-4-hydroxy-6-(5-phosphoribosylamino)pyrimidine + diphosphate + formate + 2 H+  (cytoplasm)
   Genes: RHTO_04953
   Note: Included by getModelFromHomology

263. hexokinase (D-fructose:ATP) (r_0533), EC 2.7.1.1
   ATP + D-fructose -> ADP + D-fructose 6-phosphate + H+  (cytoplasm)
   Genes: RHTO_06072 or RHTO_06870
   Note: Included by getModelFromHomology

264. hexokinase (D-mannose:ATP) (r_0535), EC 2.7.1.1
   ATP + D-mannose -> ADP + D-mannose 6-phosphate + H+  (cytoplasm)
   Genes: RHTO_06072 or RHTO_06870
   Note: Included by getModelFromHomology

265. mannose-6-phosphate isomerase (r_0723), EC 5.3.1.8
   D-mannose 6-phosphate -> D-fructose 6-phosphate  (cytoplasm)
   Genes: RHTO_04622
   Note: Included by getModelFromHomology

266. isocitrate dehydrogenase (NADP+), peroxisomal (r_0661), EC 1.1.1.42
   isocitrate + NADP(+) -> 2-oxoglutarate + CO2 + NADPH  (peroxisome)
   Genes: RHTO_04315
   Note: Included by getModelFromHomology

267. aspartate transaminase (r_0218), EC 2.6.1.1
   2-oxoglutarate + L-aspartate -> L-glutamate + oxaloacetate  (peroxisome)
   Genes: RHTO_00425
   Note: Included by getModelFromHomology

268. tyrosine transaminase (r_1065), EC 2.6.1.1
   3-(4-hydroxyphenyl)pyruvate + L-glutamate -> 2-oxoglutarate + L-tyrosine  (peroxisome)
   Genes: RHTO_00425
   Note: Included by getModelFromHomology

269. L-erythro-4-hydroxyglutamate:2-oxoglutarate aminotransferase (r_0683), EC 2.6.1.1
   2-oxoglutarate + erythro-4-hydroxy-L-glutamic acid -> 4-hydroxy-2-oxoglutarate + L-glutamate  (peroxisome)
   Genes: RHTO_00425
   Note: Included by getModelFromHomology

270. itaconate-CoA ligase (ADP-forming) (r_0668), EC 6.2.1.5
   ATP + CoA + itaconate -> ADP + itaconyl-CoA + phosphate  (mitochondrion)
   Genes: RHTO_05264 and RHTO_01205
   Note: Included by getModelFromHomology

271. L-allo-threonine aldolase (r_0675), EC 4.1.2.48
   L-allothreonine -> acetaldehyde + L-glycine  (cytoplasm)
   Genes: RHTO_04175 or RHTO_05159
   Note: Included by getModelFromHomology

272. L-hydroxyproline reductase (NADP) (r_0687), EC 1.5.1.2
   1-pyrroline-3-hydroxy-5-carboxylic acid + 2 H+ + NADPH -> L-proline + NADP(+)  (cytoplasm)
   Genes: RHTO_04419
   Note: Included by getModelFromHomology

273. L-serine deaminase (r_0689), EC 4.3.1.17, 4.3.1.19
   L-serine -> ammonium + pyruvate  (cytoplasm)
   Genes: RHTO_04169
   Note: Included by getModelFromHomology

274. L-threonine deaminase (r_0693), EC 4.3.1.19
   L-threonine -> 2-oxobutanoate + ammonium  (mitochondrion)
   Genes: RHTO_06004
   Note: Included by getModelFromHomology

275. 2-aceto-2-hydroxybutanoate synthase (r_0016), EC 2.2.1.6
   2-oxobutanoate + H+ + pyruvate -> (S)-2-acetyl-2-hydroxybutanoate + CO2  (mitochondrion)
   Genes: (RHTO_03988 and RHTO_03298) or RHTO_03298
   Note: Included by getModelFromHomology

276. ketol-acid reductoisomerase (2-aceto-2-hydroxybutanoate) (r_0669), EC 1.1.1.86
   (S)-2-acetyl-2-hydroxybutanoate + H+ + NADPH -> (2R,3R)-2,3-dihydroxy-3-methylpentanoate + NADP(+)  (mitochondrion)
   Genes: RHTO_04566
   Note: Included by getModelFromHomology

277. dihydroxy-acid dehydratase (2,3-dihydroxy-3-methylpentanoate) (r_0353), EC 4.2.1.9
   (2R,3R)-2,3-dihydroxy-3-methylpentanoate -> (S)-3-methyl-2-oxopentanoate + H2O  (mitochondrion)
   Genes: RHTO_06694 or RHTO_08062
   Note: Included by getModelFromHomology

278. lanosterol synthase (r_0698), EC 5.4.99.7
   (S)-2,3-epoxysqualene -> lanosterol  (cytoplasm)
   Genes: RHTO_04192
   Note: Included by getModelFromHomology

279. cytochrome P450 lanosterol 14-alpha-demethylase (NADP) (r_0317), EC 1.14.13.70, 1.6.2.4
   2 H+ + lanosterol + 3 NADPH + 3 oxygen -> 4,4-dimethyl-5alpha-cholesta-8,14,24-trien-3beta-ol + formate + 4 H2O + 3 NADP(+)  (cytoplasm)
   Genes: RHTO_03865 and RHTO_06309
   Note: Included by getModelFromHomology

280. C-14 sterol reductase (r_0231), EC 1.3.1.70
   4,4-dimethyl-5alpha-cholesta-8,14,24-trien-3beta-ol + H+ + NADPH -> 14-demethyllanosterol + NADP(+)  (cytoplasm)
   Genes: RHTO_02033
   Note: Included by getModelFromHomology

281. mannose-1-phosphate guanylyltransferase (r_0722), EC 2.7.7.13
   D-mannose 1-phosphate + GTP + H+ -> diphosphate + GDP-alpha-D-mannose  (cytoplasm)
   Genes: RHTO_02463
   Note: Included by getModelFromHomology

282. methylisocitrate lyase (r_0734), EC 4.1.3.30
   (2S,3R)-3-hydroxybutane-1,2,3-tricarboxylic acid -> pyruvate + succinate  (mitochondrion)
   Genes: RHTO_03507 or RHTO_05768
   Note: Included by getModelFromHomology

283. acetolactate synthase (r_0097), EC 2.2.1.6
   H+ + 2 pyruvate -> 2-acetyllactic acid + CO2  (mitochondrion)
   Genes: (RHTO_03988 and RHTO_03298) or RHTO_03298
   Note: Included by getModelFromHomology

284. acetohydroxy acid isomeroreductase (r_0096), EC 1.1.1.86
   2-acetyllactic acid + H+ + NADPH -> (R)-2,3-dihydroxy-3-methylbutanoate + NADP(+)  (mitochondrion)
   Genes: RHTO_04566
   Note: Included by getModelFromHomology

285. dihydroxy-acid dehydratase (2,3-dihydroxy-3-methylbutanoate) (r_0352), EC 4.2.1.9
   (R)-2,3-dihydroxy-3-methylbutanoate -> 3-methyl-2-oxobutanoate + H2O  (mitochondrion)
   Genes: RHTO_06694 or RHTO_08062
   Note: Included by getModelFromHomology

286. pyruvate dehydrogenase (r_0961), EC 1.2.4.1, 1.8.1.4, 2.3.1.12
   CoA + NAD + pyruvate -> acetyl-CoA + CO2 + NADH  (mitochondrion)
   Genes: RHTO_07250 and RHTO_01852 and RHTO_07893 and RHTO_01754 and RHTO_03543
   Note: Included by getModelFromHomology

287. nucleoside diphosphate kinase (r_0796), EC 2.7.4.6
   ATP + dADP -> ADP + dATP  (cytoplasm)
   Genes: RHTO_03292
   Note: Included by getModelFromHomology

288. nucleoside diphosphate kinase (r_0797), EC 2.7.4.6
   ATP + dCDP -> ADP + dCTP  (cytoplasm)
   Genes: RHTO_03292
   Note: Included by getModelFromHomology

289. nucleoside diphosphate kinase (r_0798), EC 2.7.4.6
   ATP + dGDP -> ADP + dGTP  (cytoplasm)
   Genes: RHTO_03292
   Note: Included by getModelFromHomology

290. nucleoside diphosphate kinase (r_0799), EC 2.7.4.6
   ATP + dTDP -> ADP + dTTP  (cytoplasm)
   Genes: RHTO_03292
   Note: Included by getModelFromHomology

291. nucleoside diphosphate kinase (r_0800), EC 2.7.4.6
   ATP + GDP -> ADP + GTP  (cytoplasm)
   Genes: RHTO_03292
   Note: Included by getModelFromHomology

292. nucleoside diphosphate kinase (r_0801), EC 2.7.4.6
   ATP + IDP -> ADP + ITP  (cytoplasm)
   Genes: RHTO_03292
   Note: Included by getModelFromHomology

293. nucleoside diphosphate kinase (r_0802), EC 2.7.4.6
   ATP + dIDP -> ADP + dITP  (cytoplasm)
   Genes: RHTO_03292
   Note: Included by getModelFromHomology

294. nucleoside diphosphate kinase (r_0803), EC 2.7.4.6
   ATP + dUDP -> ADP + dUTP  (cytoplasm)
   Genes: RHTO_03292
   Note: Included by getModelFromHomology

295. nucleoside-diphosphate kinase (ATP:UDP) (r_0811), EC 2.7.4.6
   ATP + UDP -> ADP + UTP  (cytoplasm)
   Genes: RHTO_03292
   Note: Included by getModelFromHomology

296. O-acetylhomoserine (thiol)-lyase (r_0812), EC 2.5.1.47, 2.5.1.49
   methanethiol + O-acetyl-L-homoserine -> acetate + H+ + L-methionine  (cytoplasm)
   Genes: RHTO_02616
   Note: Included by getModelFromHomology

297. O-acetylhomoserine (thiol)-lyase (r_0813), EC 2.5.1.47, 2.5.1.49
   hydrogen sulfide + O-acetyl-L-homoserine -> acetate + H+ + L-homocysteine  (cytoplasm)
   Genes: RHTO_02616
   Note: Included by getModelFromHomology

298. phosphomannomutase (r_0902), EC 5.4.2.8
   D-mannose 1-phosphate -> D-mannose 6-phosphate  (cytoplasm)
   Genes: RHTO_04193
   Note: Included by getModelFromHomology

299. porphobilinogen synthase (r_0935), EC 4.2.1.24
   2 5-aminolevulinate -> H+ + 2 H2O + porphobilinogen  (cytoplasm)
   Genes: RHTO_04450
   Note: Included by getModelFromHomology

300. hydroxymethylbilane synthase (r_0557), EC 2.5.1.61
   H2O + 4 porphobilinogen -> 4 ammonium + preuroporphyrinogen  (cytoplasm)
   Genes: RHTO_08149
   Note: Included by getModelFromHomology

301. uroporphyrinogen-III synthase (r_1083), EC 4.2.1.75
   preuroporphyrinogen -> H2O + uroporphyrinogen III  (cytoplasm)
   Genes: RHTO_03383
   Note: Included by getModelFromHomology

302. uroporphyrinogen decarboxylase (uroporphyrinogen III) (r_1081), EC 4.1.1.37
   4 H+ + uroporphyrinogen III -> 4 CO2 + coproporphyrinogen III  (cytoplasm)
   Genes: RHTO_03490
   Note: Included by getModelFromHomology

303. coproporphyrinogen oxidase (O2 required) (r_0304), EC 1.3.3.3
   coproporphyrinogen III + 2 H+ + oxygen -> 2 CO2 + 2 H2O + protoporphyrinogen  (cytoplasm)
   Genes: RHTO_03472
   Note: Included by getModelFromHomology

304. protoporphyrinogen oxidase (r_0942), EC 1.3.3.4
   3 oxygen + 2 protoporphyrinogen -> 6 H2O + 2 protoporphyrin  (mitochondrion)
   Genes: RHTO_00658
   Note: Included by getModelFromHomology

305. ferrochelatase (r_0436), EC 4.99.1.1
   iron(2+) + protoporphyrin -> ferroheme b + 2 H+  (mitochondrion)
   Genes: RHTO_05995
   Note: Included by getModelFromHomology

306. Heme O synthase (r_0531), EC 2.5.1.-
   farnesyl diphosphate + ferroheme b + H2O -> diphosphate + heme o  (mitochondrion)
   Genes: RHTO_04291
   Note: Included by getModelFromHomology

307. purine-nucleoside phosphorylase (r_0943), EC 2.4.2.1, 2.4.2.28, 3.2.2.3
   nicotinamide ribose + phosphate -> alpha-D-ribose 1-phosphate(2-) + H+ + nicotinamide  (cytoplasm)
   Genes: RHTO_04784 and RHTO_05934 and RHTO_05997
   Note: Identified from homology to Yarrowia lipolytica

308. phosphopentomutase (r_0907), EC 5.4.2.2, 5.4.2.7
   alpha-D-ribose 1-phosphate(2-) -> ribose-5-phosphate  (cytoplasm)
   Genes: RHTO_01766 or RHTO_07820
   Note: Included by getModelFromHomology

309. guanosine phosphorylase (r_0949), EC 2.4.2.1
   guanosine + phosphate -> alpha-D-ribose 1-phosphate(2-) + guanine  (cytoplasm)
   Genes: RHTO_05997
   Note: Included by getModelFromHomology

310. guanosine phosphorylase (r_0950), EC 2.4.2.1
   guanosine + phosphate -> alpha-D-ribose 1-phosphate(2-) + guanine  (mitochondrion)
   Genes: RHTO_05997
   Note: Included by getModelFromHomology

311. inosine phosphorylase (r_0951), EC 2.4.2.1
   inosine + phosphate -> alpha-D-ribose 1-phosphate(2-) + hypoxanthine  (cytoplasm)
   Genes: RHTO_05997
   Note: Included by getModelFromHomology

312. pyrroline-5-carboxylate reductase (r_0957), EC 1.5.1.2
   1-pyrroline-5-carboxylate + 2 H+ + NADPH -> L-proline + NADP(+)  (cytoplasm)
   Genes: RHTO_04419
   Note: Included by getModelFromHomology

313. riboflavin kinase (r_0966), EC 2.7.1.26
   ATP + riboflavin -> ADP + FMN + H+  (mitochondrion)
   Genes: RHTO_01320
   Note: Included by getModelFromHomology

314. S-adenosyl-L-methionine:3-hexaprenyl-4,5-dihydroxylate O-methyltransferase (r_0985), EC 1.14.13.-, 2.1.1.114, 2.1.1.201, 2.1.1.64, 2.7.-.-
   3-hexaprenyl-4,5-dihydroxybenzoic acid + S-adenosyl-L-methionine -> 3-hexaprenyl-4-hydroxy-5-methoxybenzoic acid + H+ + S-adenosyl-L-homocysteine  (mitochondrion)
   Genes: RHTO_06687 and RHTO_03730 and RHTO_05146 and RHTO_00339 and RHTO_06918 and RHTO_00813 and RHTO_01107
   Note: Identified from homology, manual curation

315. squalene epoxidase (NAD) (r_1010), EC 1.14.14.17
   H+ + NADH + oxygen + squalene -> (S)-2,3-epoxysqualene + H2O + NAD  (endoplasmic reticulum)
   Genes: RHTO_01745
   Note: Included by getModelFromHomology

316. squalene epoxidase (NADP) (r_1011), EC 1.14.14.17
   H+ + NADPH + oxygen + squalene -> (S)-2,3-epoxysqualene + H2O + NADP(+)  (endoplasmic reticulum)
   Genes: RHTO_01745
   Note: Included by getModelFromHomology

317. tetrahydrofolate aminomethyltransferase (r_1030), EC 1.4.4.2, 1.8.1.4, 2.1.2.10
   5,10-methenyl-THF + H2O -> 5-formyltetrahydrofolic acid + H+  (mitochondrion)
   Genes: RHTO_02808 and RHTO_01709 and RHTO_07893 and RHTO_06925
   Note: Included by getModelFromHomology

318. trans-pentaprenyltranstransferase (r_1047), EC 2.5.1.-
   isopentenyl diphosphate + pentaprenyl diphosphate -> diphosphate + hexaprenyl diphosphate  (mitochondrion)
   Genes: RHTO_00464
   Note: Included by getModelFromHomology

319. hydroxybenzoate octaprenyltransferase (r_0555), EC 2.5.1.39
   4-hydroxybenzoate + hexaprenyl diphosphate -> 3-hexaprenyl-4-hydroxybenzoic acid + diphosphate  (mitochondrion)
   Genes: RHTO_02858
   Note: Included by getModelFromHomology

320. UDPglucose 4-epimerase (r_1070), EC 5.1.3.2, 5.1.3.3
   UDP-D-glucose -> UDP-D-galactose  (cytoplasm)
   Genes: RHTO_00391
   Note: Included by getModelFromHomology

321. elongase I (3-oxotetradecanoyl-CoA) (r_2154), EC 2.3.1.199
   lauroyl-CoA + malonyl-CoA + H+ -> CO2 + CoA + 3-oxotetradecanoyl-CoA  (endoplasmic reticulum membrane)
   Genes: RHTO_02657
   Note: Included by getModelFromHomology

322. B-ketoacyl-CoA reductase ((S)-3-hydroxytetradecanoyl-CoA) (r_2161), EC 1.1.1.330
   H+ + 3-oxotetradecanoyl-CoA + NADPH -> NADP(+) + (S)-3-hydroxytetradecanoyl-CoA  (endoplasmic reticulum membrane)
   Genes: RHTO_05562
   Note: Included by getModelFromHomology

323. B-hydroxyacyl-CoA dehydratase (trans-tetradec-2-enoyl-CoA) (r_2168), EC 4.2.1.134
   (S)-3-hydroxytetradecanoyl-CoA -> H2O + trans-tetradec-2-enoyl-CoA  (endoplasmic reticulum membrane)
   Genes: RHTO_03657
   Note: Included by getModelFromHomology

324. trans-2-enoyl-CoA reductase (n-C14:0CoA) (r_2175), EC 1.3.1.93
   H+ + NADPH + trans-tetradec-2-enoyl-CoA -> myristoyl-CoA + NADP(+)  (endoplasmic reticulum membrane)
   Genes: RHTO_05958
   Note: Included by getModelFromHomology

325. elongase I (3-oxopalmitoyl-CoA) (r_2155), EC 2.3.1.199
   malonyl-CoA + H+ + myristoyl-CoA -> CO2 + CoA + 3-oxopalmitoyl-CoA  (endoplasmic reticulum membrane)
   Genes: RHTO_02657
   Note: Included by getModelFromHomology

326. B-ketoacyl-CoA reductase ((S)-3-hydroxypalmitoyl-CoA) (r_2162), EC 1.1.1.330
   H+ + 3-oxopalmitoyl-CoA + NADPH -> NADP(+) + (S)-3-hydroxypalmitoyl-CoA  (endoplasmic reticulum membrane)
   Genes: RHTO_05562
   Note: Included by getModelFromHomology

327. B-hydroxyacyl-CoA dehydratase (trans-hexadec-2-enoyl-CoA) (r_2169), EC 4.2.1.134
   (S)-3-hydroxypalmitoyl-CoA -> H2O + trans-hexadec-2-enoyl-CoA  (endoplasmic reticulum membrane)
   Genes: RHTO_03657
   Note: Included by getModelFromHomology

328. trans-2-enoyl-CoA reductase (n-C16:0CoA) (r_2176), EC 1.3.1.93
   H+ + NADPH + trans-hexadec-2-enoyl-CoA -> palmitoyl-CoA + NADP(+)  (endoplasmic reticulum membrane)
   Genes: RHTO_05958
   Note: Included by getModelFromHomology

329. elongase II (3-oxooctadecanoyl-CoA) (r_2156), EC 2.3.1.199
   malonyl-CoA + H+ + palmitoyl-CoA -> CO2 + CoA + 3-oxooctadecanoyl-CoA  (endoplasmic reticulum membrane)
   Genes: RHTO_02657
   Note: Included by getModelFromHomology

330. B-ketoacyl-CoA reductase (3-hydroxyoctadecanoyl-CoA) (r_2163), EC 1.1.1.330
   H+ + 3-oxooctadecanoyl-CoA + NADPH -> NADP(+) + 3-hydroxyoctadecanoyl-CoA  (endoplasmic reticulum membrane)
   Genes: RHTO_05562
   Note: Included by getModelFromHomology

331. B-hydroxyacyl-CoA dehydratase (trans-octadec-2-enoyl-CoA) (r_2170), EC 4.2.1.134
   3-hydroxyoctadecanoyl-CoA -> H2O + trans-octadec-2-enoyl-CoA  (endoplasmic reticulum membrane)
   Genes: RHTO_03657
   Note: Included by getModelFromHomology

332. trans-2-enoyl-CoA reductase (n-C18:0CoA) (r_2177), EC 1.3.1.93
   H+ + NADPH + trans-octadec-2-enoyl-CoA -> stearoyl-CoA + NADP(+)  (endoplasmic reticulum membrane)
   Genes: RHTO_05958
   Note: Included by getModelFromHomology

333. elongase II or III (3-oxoicosanoyl-CoA) (r_2157), EC 2.3.1.199
   malonyl-CoA + H+ + stearoyl-CoA -> CO2 + CoA + 3-oxoicosanoyl-CoA  (endoplasmic reticulum membrane)
   Genes: RHTO_02657
   Note: Included by getModelFromHomology

334. B-ketoacyl-CoA reductase (3-hydroxyicosanoyl-CoA) (r_2164), EC 1.1.1.330
   H+ + 3-oxoicosanoyl-CoA + NADPH -> NADP(+) + 3-hydroxyicosanoyl-CoA  (endoplasmic reticulum membrane)
   Genes: RHTO_05562
   Note: Included by getModelFromHomology

335. B-hydroxyacyl-CoA dehydratase (trans-icos-2-enoyl-CoA) (r_2171), EC 4.2.1.134
   3-hydroxyicosanoyl-CoA -> H2O + trans-icos-2-enoyl-CoA  (endoplasmic reticulum membrane)
   Genes: RHTO_03657
   Note: Included by getModelFromHomology

336. trans-2-enoyl-CoA reductase (n-C20:0CoA) (r_2178), EC 1.3.1.93
   H+ + NADPH + trans-icos-2-enoyl-CoA -> icosanoyl-CoA + NADP(+)  (endoplasmic reticulum membrane)
   Genes: RHTO_05958
   Note: Included by getModelFromHomology

337. elongase II or III (3-oxodocosanoyl-CoA) (r_2158), EC 2.3.1.199
   malonyl-CoA + H+ + icosanoyl-CoA -> CO2 + CoA + 3-oxodocosanoyl-CoA  (endoplasmic reticulum membrane)
   Genes: RHTO_02657
   Note: Included by getModelFromHomology

338. B-ketoacyl-CoA reductase (3-hydroxydocosanoyl-CoA) (r_2165), EC 1.1.1.330
   H+ + 3-oxodocosanoyl-CoA + NADPH -> NADP(+) + 3-hydroxydocosanoyl-CoA  (endoplasmic reticulum membrane)
   Genes: RHTO_05562
   Note: Included by getModelFromHomology

339. B-hydroxyacyl-CoA dehydratase (trans-docos-2-enoyl-CoA) (r_2172), EC 4.2.1.134
   3-hydroxydocosanoyl-CoA -> H2O + trans-docos-2-enoyl-CoA  (endoplasmic reticulum membrane)
   Genes: RHTO_03657
   Note: Included by getModelFromHomology

340. trans-2-enoyl-CoA reductase (n-C22:0CoA) (r_2179), EC 1.3.1.93
   H+ + NADPH + trans-docos-2-enoyl-CoA -> docosanoyl-CoA + NADP(+)  (endoplasmic reticulum membrane)
   Genes: RHTO_05958
   Note: Included by getModelFromHomology

341. elongase II or III (3-oxotetracosanoyl-CoA) (r_2159), EC 2.3.1.199
   malonyl-CoA + H+ + docosanoyl-CoA -> CO2 + CoA + 3-oxotetracosanoyl-CoA  (endoplasmic reticulum membrane)
   Genes: RHTO_02657
   Note: Included by getModelFromHomology

342. B-ketoacyl-CoA reductase (3-hydroxytetracosanoyl-CoA) (r_2166), EC 1.1.1.330
   H+ + 3-oxotetracosanoyl-CoA + NADPH -> NADP(+) + 3-hydroxytetracosanoyl-CoA  (endoplasmic reticulum membrane)
   Genes: RHTO_05562
   Note: Included by getModelFromHomology

343. B-hydroxyacyl-CoA dehydratase (trans-tetracos-2-enoyl-CoA) (r_2173), EC 4.2.1.134
   3-hydroxytetracosanoyl-CoA -> H2O + trans-tetracos-2-enoyl-CoA  (endoplasmic reticulum membrane)
   Genes: RHTO_03657
   Note: Included by getModelFromHomology

344. trans-2-enoyl-CoA reductase (n-C24:0CoA) (r_2180), EC 1.3.1.93
   H+ + NADPH + trans-tetracos-2-enoyl-CoA -> tetracosanoyl-CoA + NADP(+)  (endoplasmic reticulum membrane)
   Genes: RHTO_05958
   Note: Included by getModelFromHomology

345. elongase III (3-oxohexacosanoyl-CoA) (r_2160), EC 2.3.1.199
   malonyl-CoA + H+ + tetracosanoyl-CoA -> CO2 + CoA + 3-oxohexacosanoyl-CoA  (endoplasmic reticulum membrane)
   Genes: RHTO_02657
   Note: Included by getModelFromHomology

346. B-ketoacyl-CoA reductase ((S)-3-hydroxyhexacosanoyl-CoA) (r_2167), EC 1.1.1.330
   H+ + 3-oxohexacosanoyl-CoA + NADPH -> NADP(+) + (S)-3-hydroxyhexacosanoyl-CoA  (endoplasmic reticulum membrane)
   Genes: RHTO_05562
   Note: Included by getModelFromHomology

347. B-hydroxyacyl-CoA dehydratase (trans-hexacos-2-enoyl-CoA) (r_2174), EC 4.2.1.134
   (S)-3-hydroxyhexacosanoyl-CoA -> H2O + trans-hexacos-2-enoyl-CoA  (endoplasmic reticulum membrane)
   Genes: RHTO_03657
   Note: Included by getModelFromHomology

348. trans-2-enoyl-CoA reductase (n-C26:0CoA) (r_2181), EC 1.3.1.93
   H+ + NADPH + trans-hexacos-2-enoyl-CoA -> NADP(+) + hexacosanoyl-CoA  (endoplasmic reticulum membrane)
   Genes: RHTO_05958
   Note: Included by getModelFromHomology

349. acyl-CoA oxidase (palmitoleoyl-CoA) (r_2242), EC 1.3.3.6
   oxygen + palmitoleoyl-CoA(4-) -> hydrogen peroxide + trans-2,cis-9-hexadecadienoyl-CoA  (peroxisome)
   Genes: RHTO_03890
   Note: Included by getModelFromHomology

350. acyl-CoA oxidase (oleoyl-CoA) (r_2245), EC 1.3.3.6
   oleoyl-CoA + oxygen -> hydrogen peroxide + trans-2,cis-9-octadecadienoyl-CoA  (peroxisome)
   Genes: RHTO_03890
   Note: Included by getModelFromHomology

351. acetyl-CoA C-acyltransferase (acetyl-CoA) (r_2283), EC 2.3.1.16
   CoA + acetoacetyl-CoA -> 2 acetyl-CoA  (peroxisome)
   Genes: RHTO_00300 or RHTO_02848 or RHTO_07118
   Note: Included by getModelFromHomology

352. acetyl-CoA C-acyltransferase (butanoyl-CoA) (r_2284), EC 2.3.1.16
   CoA + 3-oxohexanoyl-CoA -> acetyl-CoA + butanoyl-CoA  (peroxisome)
   Genes: RHTO_00300 or RHTO_02848 or RHTO_07118
   Note: Included by getModelFromHomology

353. peroxisomal acyl-CoA thioesterase (4:0) (r_2232), EC 3.1.2.2
   H2O + butanoyl-CoA -> CoA + H+ + butyrate  (peroxisome)
   Genes: RHTO_01116
   Note: Identified from homology, manual curation

354. acyl-CoA oxidase (butanoyl-CoA) (r_2236), EC 1.3.3.6
   oxygen + butanoyl-CoA -> hydrogen peroxide + but-2-enoyl-CoA  (peroxisome)
   Genes: RHTO_03890
   Note: Included by getModelFromHomology

355. acetyl-CoA C-acyltransferase (hexanoyl-CoA) (r_2285), EC 2.3.1.16
   CoA + 3-oxooctanoyl-CoA -> acetyl-CoA + hexanoyl-CoA  (peroxisome)
   Genes: RHTO_00300 or RHTO_02848 or RHTO_07118
   Note: Included by getModelFromHomology

356. peroxisomal acyl-CoA thioesterase (6:0) (r_2233), EC 3.1.2.2
   H2O + hexanoyl-CoA -> CoA + H+ + hexanoate  (peroxisome)
   Genes: RHTO_01116
   Note: Identified from homology, manual curation

357. acyl-CoA oxidase (hexanoyl-CoA) (r_2237), EC 1.3.3.6
   oxygen + hexanoyl-CoA -> hydrogen peroxide + trans-hex-2-enoyl-CoA  (peroxisome)
   Genes: RHTO_03890
   Note: Included by getModelFromHomology

358. acetyl-CoA C-acyltransferase (stearoyl-CoA) (r_2286), EC 2.3.1.16
   CoA + 3-oxoicosanoyl-CoA -> acetyl-CoA + stearoyl-CoA  (peroxisome)
   Genes: RHTO_00300 or RHTO_02848 or RHTO_07118
   Note: Included by getModelFromHomology

359. acyl-CoA oxidase (octadecanoyl-CoA) (r_0124), EC 1.3.3.6
   oxygen + stearoyl-CoA -> hydrogen peroxide + trans-octadec-2-enoyl-CoA  (peroxisome)
   Genes: RHTO_03890
   Note: Included by getModelFromHomology

360. acetyl-CoA C-acyltransferase (icosanoyl-CoA) (r_2287), EC 2.3.1.16
   CoA + 3-oxodocosanoyl-CoA -> acetyl-CoA + icosanoyl-CoA  (peroxisome)
   Genes: RHTO_00300 or RHTO_02848 or RHTO_07118
   Note: Included by getModelFromHomology

361. acyl-CoA oxidase (icosanoyl-CoA) (r_2239), EC 1.3.3.6
   oxygen + icosanoyl-CoA -> hydrogen peroxide + trans-icos-2-enoyl-CoA  (peroxisome)
   Genes: RHTO_03890
   Note: Included by getModelFromHomology

362. acetyl-CoA C-acyltransferase (docosanoyl-CoA) (r_2288), EC 2.3.1.16
   CoA + 3-oxotetracosanoyl-CoA -> acetyl-CoA + docosanoyl-CoA  (peroxisome)
   Genes: RHTO_00300 or RHTO_02848 or RHTO_07118
   Note: Included by getModelFromHomology

363. acyl-CoA oxidase (docosanoyl-CoA) (r_2240), EC 1.3.3.6
   oxygen + docosanoyl-CoA -> hydrogen peroxide + trans-docos-2-enoyl-CoA  (peroxisome)
   Genes: RHTO_03890
   Note: Included by getModelFromHomology

364. acetyl-CoA C-acyltransferase (cis-tetradec-7-enoyl-CoA) (r_2289), EC 2.3.1.16
   CoA + 3-oxo-cis-hexadec-9-enoyl-CoA -> acetyl-CoA + cis-tetradec-7-enoyl-CoA  (peroxisome)
   Genes: RHTO_00300 or RHTO_02848 or RHTO_07118
   Note: Included by getModelFromHomology

365. acyl-CoA oxidase (cis-tetradec-7-enoyl-CoA) (r_2243), EC 1.3.3.6
   oxygen + cis-tetradec-7-enoyl-CoA -> hydrogen peroxide + trans-2,cis-7-tetradecadienoyl-CoA  (peroxisome)
   Genes: RHTO_03890
   Note: Included by getModelFromHomology

366. acetyl-CoA C-acyltransferase (cis-dodec-5-enoyl-CoA) (r_2290), EC 2.3.1.16
   CoA + 3-oxo-cis-tetradec-7-enoyl-CoA -> acetyl-CoA + cis-dodec-5-enoyl-CoA  (peroxisome)
   Genes: RHTO_00300 or RHTO_02848 or RHTO_07118
   Note: Included by getModelFromHomology

367. acyl-CoA oxidase (cis-dodec-5-enoyl-CoA) (r_2244), EC 1.3.3.6
   oxygen + cis-dodec-5-enoyl-CoA -> hydrogen peroxide + trans-2,cis-5-dodecadienoyl-CoA  (peroxisome)
   Genes: RHTO_03890
   Note: Included by getModelFromHomology

368. acetyl-CoA C-acyltransferase (cis-dec-3-enoyl-CoA) (r_2291), EC 2.3.1.16
   CoA + 3-oxo-cis-dodec-5-enoyl-CoA -> acetyl-CoA + cis-dec-3-enoyl-CoA  (peroxisome)
   Genes: RHTO_00300 or RHTO_02848 or RHTO_07118
   Note: Included by getModelFromHomology

369. acetyl-CoA C-acyltransferase (cis-hexadec-7-enoyl-CoA) (r_2292), EC 2.3.1.16
   CoA + 3-oxo-cis-octadec-9-enoyl-CoA -> acetyl-CoA + cis-hexadec-7-enoyl-CoA  (peroxisome)
   Genes: RHTO_00300 or RHTO_02848 or RHTO_07118
   Note: Included by getModelFromHomology

370. acyl-CoA oxidase (cis-hexadec-7-enoyl-CoA) (r_2246), EC 1.3.3.6
   oxygen + cis-hexadec-7-enoyl-CoA -> hydrogen peroxide + trans-2,cis-7-hexadecadienoyl-CoA  (peroxisome)
   Genes: RHTO_03890
   Note: Included by getModelFromHomology

371. acetyl-CoA C-acyltransferase (cis-tetradec-5-enoyl-CoA) (r_2293), EC 2.3.1.16
   CoA + 3-oxo-cis-hexadec-7-enoyl-CoA -> acetyl-CoA + cis-tetradec-5-enoyl-CoA  (peroxisome)
   Genes: RHTO_00300 or RHTO_02848 or RHTO_07118
   Note: Included by getModelFromHomology

372. acyl-CoA oxidase (cis-tetradec-5-enoyl-CoA) (r_2247), EC 1.3.3.6
   oxygen + cis-tetradec-5-enoyl-CoA -> hydrogen peroxide + trans-2,cis-5-tetradecadienoyl-CoA  (peroxisome)
   Genes: RHTO_03890
   Note: Included by getModelFromHomology

373. acetyl-CoA C-acyltransferase (cis-dodec-3-enoyl-CoA) (r_2294), EC 2.3.1.16
   CoA + 3-oxo-cis-tetradec-5-enoyl-CoA -> acetyl-CoA + cis-dodec-3-enoyl-CoA  (peroxisome)
   Genes: RHTO_00300 or RHTO_02848 or RHTO_07118
   Note: Included by getModelFromHomology

374. raffinose invertase (r_4042), EC 5.3.1.16
   raffinose -> D-fructose + melibiose  (extracellular)
   Genes: RHTO_00551
   Note: Included by getModelFromHomology

375. arginase (r_0206), EC 3.5.3.1
   H2O + L-arginine -> ornithine + urea  (cytoplasm)
   Genes: RHTO_05160
   Note: Included by getModelFromHomology

376. ornithine carbamoyltransferase (r_0816), EC 2.1.3.3
   carbamoyl phosphate + ornithine -> H+ + L-citrulline + phosphate  (cytoplasm)
   Genes: RHTO_06326
   Note: Included by getModelFromHomology

377. argininosuccinate synthase (r_0208), EC 6.3.4.5
   ATP + L-aspartate + L-citrulline -> (N(omega)-L-arginino)succinic acid + AMP + diphosphate + H+  (cytoplasm)
   Genes: RHTO_05147
   Note: Included by getModelFromHomology

378. argininosuccinate lyase (r_0207), EC 4.3.2.1
   (N(omega)-L-arginino)succinic acid -> fumarate + L-arginine  (cytoplasm)
   Genes: RHTO_00558
   Note: Included by getModelFromHomology

379. ornithine decarboxylase (r_0817), EC 4.1.1.17
   H+ + ornithine -> CO2 + putrescine  (cytoplasm)
   Genes: RHTO_05034
   Note: Included by getModelFromHomology

380. asparagine synthase (glutamine-hydrolysing) (r_0211), EC 6.3.5.4
   ATP + H2O + L-aspartate + L-glutamine -> AMP + diphosphate + H+ + L-asparagine + L-glutamate  (cytoplasm)
   Genes: RHTO_02759
   Note: Included by getModelFromHomology

381. L-asparaginase (r_0679), EC 3.5.1.1
   H2O + L-asparagine -> ammonium + L-aspartate  (cytoplasm)
   Genes: RHTO_07901
   Note: Included by getModelFromHomology

382. aspartate kinase (r_0215), EC 2.7.2.4
   ATP + L-aspartate -> 4-phospho-L-aspartate + ADP  (cytoplasm)
   Genes: RHTO_08097
   Note: Included by getModelFromHomology

383. aspartate-semialdehyde dehydrogenase (r_0219), EC 1.2.1.11
   4-phospho-L-aspartate + H+ + NADPH -> L-aspartate 4-semialdehyde + NADP(+) + phosphate  (cytoplasm)
   Genes: RHTO_06811
   Note: Included by getModelFromHomology

384. homoserine dehydrogenase (NADH) (r_0546), EC 1.1.1.3
   H+ + L-aspartate 4-semialdehyde + NADH -> L-homoserine + NAD  (cytoplasm)
   Genes: RHTO_05802
   Note: Included by getModelFromHomology

385. homoserine kinase (r_0548), EC 2.7.1.39
   ATP + L-homoserine -> ADP + H+ + O-phospho-L-homoserine  (cytoplasm)
   Genes: RHTO_02013
   Note: Included by getModelFromHomology

386. threonine synthase (r_1041), EC 4.2.3.1
   H2O + O-phospho-L-homoserine -> L-threonine + phosphate  (cytoplasm)
   Genes: RHTO_03928
   Note: Included by getModelFromHomology

387. L-threonine deaminase (r_0692), EC 4.3.1.17, 4.3.1.19
   L-threonine -> 2-oxobutanoate + ammonium  (cytoplasm)
   Genes: RHTO_04169
   Note: Included by getModelFromHomology

388. threonine aldolase (r_1040), EC 4.1.2.48
   L-threonine -> acetaldehyde + L-glycine  (cytoplasm)
   Genes: RHTO_04175 or RHTO_05159
   Note: Included by getModelFromHomology

389. homoserine dehydrogenase (NADP) (r_0547), EC 1.1.1.3
   H+ + L-aspartate 4-semialdehyde + NADPH -> L-homoserine + NADP(+)  (cytoplasm)
   Genes: RHTO_05802
   Note: Included by getModelFromHomology

390. glycerol-3-phosphate dehydrogenase (fad) (r_0490), EC 1.1.5.3
   FAD + glycerol 3-phosphate -> dihydroxyacetone phosphate + FADH2  (mitochondrion)
   Genes: RHTO_07665
   Note: Included by getModelFromHomology

391. glycerol-3-phosphate dehydrogenase (NAD) (r_0492), EC 1.1.1.8
   dihydroxyacetone phosphate + H+ + NADH -> glycerol 3-phosphate + NAD  (mitochondrion)
   Genes: RHTO_02273 or RHTO_08013
   Note: Included by getModelFromHomology